The Consensus Genome-Scale Metabolic Model of Yeast (nsdeshmukh306-ai/cncm-i745-digital-twin): Terpenoid backbone biosynthesis
Organism: Saccharomyces cerevisiae S288C
33 reactions and 14 genes.

1. CAAX farnesyltransferase, EC 2.5.1.58
   4-hydroxybenzoate + nonaprenyl diphosphate → diphosphate + nonaprenyl 4-hydroxybenzoate  (cytoplasm)
   Genes: RAM1 [YDL090C] and RAM2 [YKL019W]
   Evidence: PMID 1763050
   KEGG R07273; MetaNetX MNXR110956
   Note: model.S(601,221) curated (PR #222) | rxnDirection curated (PR #227)

2. cis-prenyltransferase step 01, EC 2.5.1.87
   farnesyl diphosphate + isopentenyl diphosphate → diphosphate + geranylgeranyl diphosphate  (lipid particle)
   Genes: RER2 [YBR002C] or SRT1 [YMR101C]
   Evidence: PMID 12702274
   KEGG R02061; MetaNetX MNXR99650

3. cis-prenyltransferase step 02, EC 2.5.1.87
   geranylgeranyl diphosphate + isopentenyl diphosphate → diphosphate + pentaprenyl diphosphate  (lipid particle)
   Genes: RER2 [YBR002C] or SRT1 [YMR101C]
   Evidence: PMID 12702274
   KEGG R07475; MetaNetX MNXR100137

4. cis-prenyltransferase step 03, EC 2.5.1.87
   isopentenyl diphosphate + pentaprenyl diphosphate → diphosphate + hexaprenyl diphosphate  (lipid particle)
   Genes: RER2 [YBR002C] or SRT1 [YMR101C]
   Evidence: PMID 12702274
   KEGG R05613; MetaNetX MNXR103150

5. cis-prenyltransferase step 04, EC 2.5.1.87
   hexaprenyl diphosphate + isopentenyl diphosphate → diphosphate + heptaprenyl diphosphate  (lipid particle)
   Genes: RER2 [YBR002C] or SRT1 [YMR101C]
   Evidence: PMID 12702274
   KEGG R05612; MetaNetX MNXR100621

6. cis-prenyltransferase step 05, EC 2.5.1.87
   heptaprenyl diphosphate + isopentenyl diphosphate → diphosphate + octaprenyl diphosphate  (lipid particle)
   Genes: RER2 [YBR002C] or SRT1 [YMR101C]
   Evidence: PMID 12702274
   KEGG R05611; MetaNetX MNXR109713

7. cis-prenyltransferase step 06, EC 2.5.1.87
   isopentenyl diphosphate + octaprenyl diphosphate → diphosphate + nonaprenyl diphosphate  (lipid particle)
   Genes: RER2 [YBR002C] or SRT1 [YMR101C]
   Evidence: PMID 12702274
   KEGG R07267; MetaNetX MNXR110950

8. cis-prenyltransferase step 07, EC 2.5.1.87
   isopentenyl diphosphate + nonaprenyl diphosphate → decaprenyl diphosphate + diphosphate  (lipid particle)
   Genes: RER2 [YBR002C] or SRT1 [YMR101C]
   Evidence: PMID 12702274
   KEGG R08747; MetaNetX MNXR112246

9. cis-prenyltransferase step 08, EC 2.5.1.87
   decaprenyl diphosphate + isopentenyl diphosphate → diphosphate + undecaprenyl diphosphate  (lipid particle)
   Genes: RER2 [YBR002C] or SRT1 [YMR101C]
   Evidence: PMID 12702274
   MetaNetX MNXR105052

10. cis-prenyltransferase step 09, EC 2.5.1.87
   isopentenyl diphosphate + undecaprenyl diphosphate → diphosphate + dodecaprenyl diphosphate  (lipid particle)
   Genes: RER2 [YBR002C] or SRT1 [YMR101C]
   Evidence: PMID 12702274

11. cis-prenyltransferase step 10, EC 2.5.1.87
   dodecaprenyl diphosphate + isopentenyl diphosphate → diphosphate + tridecaprenyl diphosphate  (lipid particle)
   Genes: RER2 [YBR002C] or SRT1 [YMR101C]
   Evidence: PMID 12702274

12. cis-prenyltransferase step 11, EC 2.5.1.87
   isopentenyl diphosphate + tridecaprenyl diphosphate → diphosphate + tetradecaprenyl diphosphate  (lipid particle)
   Genes: RER2 [YBR002C] or SRT1 [YMR101C]
   Evidence: PMID 12702274

13. cis-prenyltransferase step 12, EC 2.5.1.87
   isopentenyl diphosphate + tetradecaprenyl diphosphate → diphosphate + pentadecaprenyl diphosphate  (lipid particle)
   Genes: RER2 [YBR002C] or SRT1 [YMR101C]
   Evidence: PMID 12702274

14. cis-prenyltransferase step 13, EC 2.5.1.87
   isopentenyl diphosphate + pentadecaprenyl diphosphate → diphosphate + hexadecaprenyl diphosphate  (lipid particle)
   Genes: RER2 [YBR002C] or SRT1 [YMR101C]
   Evidence: PMID 12702274

15. cis-prenyltransferase step 14, EC 2.5.1.87
   hexadecaprenyl diphosphate + isopentenyl diphosphate ⇌ diphosphate + heptadecaprenyl diphosphate  (lipid particle)
   Genes: RER2 [YBR002C] or SRT1 [YMR101C]
   Evidence: PMID 12702274

16. cis-prenyltransferase step 15, EC 2.5.1.87
   heptadecaprenyl diphosphate + isopentenyl diphosphate ⇌ diphosphate + octadecaprenyl diphosphate  (lipid particle)
   Genes: RER2 [YBR002C] or SRT1 [YMR101C]
   Evidence: PMID 12702274

17. cis-prenyltransferase step 16, EC 2.5.1.87
   isopentenyl diphosphate + octadecaprenyl diphosphate → diphosphate + nonadecaprenyl diphosphate  (lipid particle)
   Genes: RER2 [YBR002C] or SRT1 [YMR101C]
   Evidence: PMID 12702274

18. cis-prenyltransferase step 17, EC 2.5.1.87
   isopentenyl diphosphate + nonadecaprenyl diphosphate → diphosphate + icosaprenyl diphosphate  (lipid particle)
   Genes: RER2 [YBR002C] or SRT1 [YMR101C]
   Evidence: PMID 12702274

19. cis-prenyltransferase step 18, EC 2.5.1.87
   icosaprenyl diphosphate + isopentenyl diphosphate → diphosphate + henicosaprenyl diphosphate  (lipid particle)
   Genes: RER2 [YBR002C] or SRT1 [YMR101C]
   Evidence: PMID 12702274

20. cis-prenyltransferase step 19, EC 2.5.1.87
   henicosaprenyl diphosphate + isopentenyl diphosphate → diphosphate + docosaprenyl diphosphate  (lipid particle)
   Genes: RER2 [YBR002C] or SRT1 [YMR101C]
   Evidence: PMID 12702274

21. hydroxymethylglutaryl CoA reductase, EC 1.1.1.34
   3-hydroxy-3-methylglutaryl-CoA + 2 H+ + 2 NADPH → (R)-mevalonate + coenzyme A + 2 NADP(+)  (cytoplasm)
   Genes: HMG2 [YLR450W] or HMG1 [YML075C]
   KEGG R02082; MetaNetX MNXR107304
   Note: alternative MetaNetX ID MNXR100659 (PR #220)

22. mevalonate kinase (atp), EC 2.7.1.36
   (R)-mevalonate + ATP → (R)-5-phosphomevalonic acid + ADP + H+  (cytoplasm)
   Genes: ERG12 [YMR208W]
   KEGG R02245; MetaNetX MNXR101495

23. phosphomevalonate kinase, EC 2.7.4.2
   (R)-5-phosphomevalonic acid + ATP → (R)-5-diphosphomevalonic acid + ADP  (cytoplasm)
   Genes: ERG8 [YMR220W]
   KEGG R03245; MetaNetX MNXR103043

24. mevalonate pyrophoshate decarboxylase, EC 4.1.1.33
   (R)-5-diphosphomevalonic acid + ATP → ADP + carbon dioxide + isopentenyl diphosphate + phosphate  (cytoplasm)
   Genes: MVD1 [YNR043W]
   KEGG R01121; MetaNetX MNXR97776

25. dimethylallyltranstransferase, EC 2.5.1.1, 2.5.1.10
   isopentenyl diphosphate + prenyl diphosphate(3-) → diphosphate + geranyl diphosphate  (cytoplasm)
   Genes: ERG20 [YJL167W]
   KEGG R01658; MetaNetX MNXR97512

26. geranyltranstransferase, EC 2.5.1.1, 2.5.1.10
   geranyl diphosphate + isopentenyl diphosphate → farnesyl diphosphate + diphosphate  (cytoplasm)
   Genes: ERG20 [YJL167W]
   KEGG R02003; MetaNetX MNXR99634

27. farnesyltranstransferase, EC 2.5.1.-, 2.5.1.1, 2.5.1.10, 2.5.1.29
   farnesyl diphosphate + isopentenyl diphosphate → geranylgeranyl diphosphate + diphosphate  (cytoplasm)
   Genes: BTS1 [YPL069C]
   Evidence: PMID 7665600
   KEGG R02061; MetaNetX MNXR99650

28. isopentenyl-diphosphate D-isomerase, EC 5.3.3.2
   isopentenyl diphosphate ⇌ prenyl diphosphate(3-)  (cytoplasm)
   Genes: IDI1 [YPL117C]
   KEGG R01123; MetaNetX MNXR100796

29. mevalonate kinase (ctp), EC 2.7.1.36
   (R)-mevalonate + CTP → (R)-5-phosphomevalonic acid + CDP + H+  (cytoplasm)
   Genes: ERG12 [YMR208W]
   MetaNetX MNXR101496

30. mevalonate kinase (gtp), EC 2.7.1.36
   (R)-mevalonate + GTP → (R)-5-phosphomevalonic acid + GDP + H+  (cytoplasm)
   Genes: ERG12 [YMR208W]
   MetaNetX MNXR101497

31. mevalonate kinase (UTP), EC 2.7.1.36
   (R)-mevalonate + UTP → (R)-5-phosphomevalonic acid + H+ + UDP  (cytoplasm)
   Genes: ERG12 [YMR208W]
   MetaNetX MNXR101498

32. hydroxymethylglutaryl CoA synthase, EC 2.3.3.10
   acetoacetyl-CoA + acetyl-CoA + H2O → 3-hydroxy-3-methylglutaryl-CoA + coenzyme A + H+  (mitochondrion)
   Genes: ERG13 [YML126C]
   KEGG R01978; MetaNetX MNXR107257

33. trans-pentaprenyltranstransferase, EC 2.5.1.-
   isopentenyl diphosphate + pentaprenyl diphosphate → diphosphate + hexaprenyl diphosphate  (mitochondrion)
   Genes: COQ1 [YBR003W]
   Evidence: PMID 2198286
   KEGG R05613; MetaNetX MNXR103150

Genes: RAM1, RAM2, RER2, SRT1, ERG20, BTS1, HMG2, HMG1, ERG13, IDI1, ERG12, MVD1, ERG8, COQ1